Aminobenzoate degradation in Fusobacterium periodonticum
Subsystem of 860.19 (emmamglass/PATHGENN), a genome-scale metabolic model of Fusobacterium periodonticum. It holds 5 reactions and 8 genes.
The model file names no subsystems; reactions are grouped by the subsystem or pathway that their identifiers have in BiGG, VMH, KEGG or MetaCyc, so a group may be only a fragment of its pathway.
Identifiers like bhm:D558_0941 are KEGG genes, often of other species, which seem to stand in for this genome's matching genes.

reaction | equation | compartment | EC | gene rule | PMID
(S)-2-Hydroxy-2-Phenylacetate:Acceptor 2-Oxidoreductase | FMN + (S)-Mandelate ⇌ FMNH2 + Benzoylformate | cytosol | 1.1.99.31 | bhm:D558_0941 | -
vanillin:NAD oxidoreductase | Vanillin + H2O + NAD ⇌ Vanillate + NADH + 2 H+ | cytosol | 1.2.1.67 | pstg:E8M01_18255 | -
3-hydroxy-5-oxohexanoyl-CoA:acetate CoA-transferase | 3-Hydroxy-5-oxohexanoate + Acetyl-CoA ⇌ 3-Hydroxy-5-oxohexanoyl-CoA + Acetate | cytosol | 2.8.3.-, 2.8.3.8 | fpei:C4N17_12415 or fpei:C4N17_12410 | -
Acylamide aminohydrolase | Benzamide + H2O → NH3 + Benzoate | cytosol | 3.5.1.4 | lagg:B0E33_10030 or vei:Veis_0353 | -
4-Nitrophenylphosphatase | 4-Nitrophenyl phosphate + H2O ⇌ PNP + Phosphate | cytosol | 3.1.3.1, 3.1.3.2, 3.1.3.41 | fpei:C4N17_09895 or fpei:C4N17_06190 | -